Pseudomonas putida KT2440 merged with RP_model_1_4 (brsynth/rptools): kegg:Metabolic pathways (part 2 of 2)
Organism: Pseudomonas putida KT2440
432 reactions and 393 genes.

214. R576FBE11, EC 1.3.1.67
   (1R,6S)-1,6-dihydroxy-4-methylcyclohexa-2,4-diene-1-carboxylate + NAD(+) → NADH + CO2 + 4-methylcatechol  (cytoplasm)
   Genes: pWW0_099

215. RA5D476C6, EC 1.13.11.2
   O2 + 4-methylcatechol → H(+) + 2-hydroxy-5-methyl-cis,cis-muconic semialdehyde  (cytoplasm)
   Genes: pWW0_097

216. R6E88E032, EC 3.7.1.9
   H2O + 2-hydroxy-5-methyl-cis,cis-muconic semialdehyde → H(+) + 2-Hydroxy-cis-hex-2,4-dienoate + formate  (cytoplasm)
   Genes: pWW0_095

217. R7F7137EA, EC 4.2.1.132, 4.2.1.80
   2-Hydroxy-cis-hex-2,4-dienoate + H2O → 4-hydroxy-2-oxohexanoate  (cytoplasm)
   Genes: pWW0_094

218. RFE0DE465, EC 4.1.2.n4, 4.1.3.39, 4.1.3.43
   4-hydroxy-2-oxohexanoate → pyruvate + 1-propanal  (cytoplasm)
   Genes: pWW0_092

219. RD4B4034D, EC 1.2.1.32, 1.2.1.85
   H2O + 2-hydroxy-5-methyl-cis,cis-muconic semialdehyde + NAD(+) → 2 H(+) + NADH + 2-hydroxy-5-methyl-cis,cis-muconic acid  (cytoplasm)
   Genes: pWW0_096

220. R26A76961, EC 5.3.2.6
   2-Oxo-5-methyl-cis-muconate ⇌ 2-hydroxy-5-methyl-cis,cis-muconic acid  (cytoplasm)
   Genes: pWW0_090

221. R5AE776FD, EC 1.1.1.1
   NAD(+) + choline → H(+) + NADH + betaine aldehyde  (cytoplasm)
   Genes: BETA_PSEPK

222. R9F6FFF00, EC 1.2.1.8
   H2O + betaine aldehyde + NAD(+) → 2 H(+) + NADH + betaine  (cytoplasm)
   Genes: BETB_PSEPK

223. RD072B213, EC 2.1.1.5
   homocysteine zwitterion + betaine → N,N-dimethylglycine + L-methionine  (cytoplasm)

224. R5B628301, EC 1.1.1.26, 1.1.1.29, 1.1.1.81
   D-glycerate + NAD(+) ⇌ H(+) + NADH + 3-hydroxypyruvate  (cytoplasm)
   Genes: Q88PT6_PSEPK

225. R632A298A, EC 1.1.1.85
   H(+) + NADH + (2S)-2-isopropyl-3-oxosuccinate ⇌ NAD(+) + (2R,3S)-3-isopropylmalate  (cytoplasm)
   Genes: LEU3_PSEPK

226. RCB2E3D7A, EC 4.2.1.33
   2-isopropylmaleate + H2O ⇌ (2R,3S)-3-isopropylmalate  (cytoplasm)
   Genes: LEUC_PSEPK and LEUD_PSEPK

227. R641747A7, EC 1.2.1.27
   CoA + NAD(+) + (S)-methylmalonate semialdehyde → NADH + CO2 + propanoyl-CoA  (cytoplasm)
   Genes: Q88E01_PSEPK or Q88Q97_PSEPK

228. R65796506_1, EC 1.2.1.3, 1.2.1.5
   H2O + acetaldehyde + NAD(+) → 2 H(+) + NADH + acetate  (cytoplasm)
   Genes: Q88CC3_PSEPK or Q88H97_PSEPK or Q88JF5_PSEPK or Q88JG9_PSEPK or Q88JR0_PSEPK or Q88QE9_PSEPK

229. R65B6F499, EC 1.2.1.88, 1.5.1.12
   1-pyrroline-5-carboxylate + 2 H2O + NAD(+) → H(+) + NADH + L-glutamate  (cytoplasm)
   Genes: Q88D80_PSEPK

230. R66288949, EC 1.1.1.205
   IMP + H2O + NAD(+) → H(+) + NADH + XMP  (cytoplasm)
   Genes: Q88P22_PSEPK

231. RE1876561, EC 6.3.5.2
   H2O + XMP + ATP + L-glutamine → 2 H(+) + diphosphate + GMP + AMP + L-glutamate  (cytoplasm)
   Genes: GUAA_PSEPK

232. RE502D1FD, EC 3.1.3.5
   H2O + XMP → xanthosine + phosphate  (cytoplasm)
   Genes: SURE_PSEPK

233. R66FEE826, EC 1.1.1.21, 1.1.1.90
   4-methylbenzyl alcohol + NAD(+) → H(+) + NADH + p-tolualdehyde  (cytoplasm)
   Genes: pWW0_128

234. R6CB7CBB6, EC 1.1.1.211, 1.1.1.35
   NAD(+) + (3S)-hydroxyhexadecanoyl-CoA → H(+) + NADH + 3-oxohexadecanoyl-CoA  (cytoplasm)
   Genes: FADB_PSEPK or Q88KS5_PSEPK

235. R8A69C2F0, EC 2.3.1.155, 2.3.1.16, 2.3.1.9
   CoA + 3-oxohexadecanoyl-CoA → acetyl-CoA + tetradecanoyl-CoA  (cytoplasm)
   Genes: FADA_PSEPK

236. RAC135898, EC 1.3.3.6, 1.3.8.7, 1.3.8.8, 1.3.8.9, 1.3.99.-, 1.3.99.3
   H(+) + tetradecanoyl-CoA + FAD ⇌ FADH2 + (2E)-tetradecenoyl-CoA  (cytoplasm)
   Genes: Q88LN6_PSEPK

237. RA80674D8, EC 4.2.1.17, 4.2.1.74
   H2O + (2E)-tetradecenoyl-CoA ⇌ (3S)-hydroxytetradecanoyl-CoA  (cytoplasm)
   Genes: FADB_PSEPK or Q88KS2_PSEPK

238. R6FFDB8FA, EC 1.1.1.211, 1.1.1.35
   (3S)-hydroxytetradecanoyl-CoA + NAD(+) → H(+) + NADH + 3-oxotetradecanoyl-CoA  (cytoplasm)
   Genes: FADB_PSEPK or Q88KS5_PSEPK

239. RBFDCF42D, EC 2.3.1.16, 2.3.1.9
   CoA + 3-oxotetradecanoyl-CoA → acetyl-CoA + dodecanoyl-CoA  (cytoplasm)
   Genes: FADA_PSEPK

240. R56843F36, EC 1.3.3.6, 1.3.8.7, 1.3.8.8, 1.3.99.-, 1.3.99.3
   H(+) + FAD + dodecanoyl-CoA ⇌ FADH2 + (2E)-dodecenoyl-CoA  (cytoplasm)
   Genes: Q88LN6_PSEPK

241. RA945FE75, EC 4.2.1.17, 4.2.1.74
   H2O + (2E)-dodecenoyl-CoA ⇌ (3S)-hydroxydodecanoyl-CoA  (cytoplasm)
   Genes: FADB_PSEPK or Q88KS2_PSEPK

242. R9A50FE7, EC 1.1.1.211, 1.1.1.35
   (3S)-hydroxydodecanoyl-CoA + NAD(+) → H(+) + NADH + 3-oxododecanoyl-CoA  (cytoplasm)
   Genes: FADB_PSEPK or Q88KS5_PSEPK

243. RC85FD4B5, EC 2.3.1.16
   CoA + 3-oxododecanoyl-CoA → acetyl-CoA + decanoyl-CoA  (cytoplasm)
   Genes: FADA_PSEPK

244. REACCB64A, EC 1.3.3.6, 1.3.8.7, 1.3.8.8, 1.3.99.-, 1.3.99.3
   H(+) + FAD + decanoyl-CoA ⇌ FADH2 + (2E)-decenoyl-CoA  (cytoplasm)
   Genes: Q88LN6_PSEPK

245. R8CBB9B30, EC 4.2.1.17, 4.2.1.74
   H2O + (2E)-decenoyl-CoA ⇌ (3S)-hydroxydecanoyl-CoA  (cytoplasm)
   Genes: FADB_PSEPK or Q88KS2_PSEPK

246. R841CD691, EC 1.1.1.38, 1.1.1.39
   NAD(+) + (S)-malate → NADH + CO2 + pyruvate  (cytoplasm)
   Genes: Q88CU5_PSEPK

247. R95BAE1CE, EC 1.2.1.12, 1.2.1.59
   H(+) + NADH + 3-phospho-D-glyceroyl phosphate ⇌ D-glyceraldehyde 3-phosphate + NAD(+) + phosphate  (cytoplasm)
   Genes: Q88P44_PSEPK

248. R166F3A71, EC 4.1.2.8, 4.2.1.20
   indole + D-glyceraldehyde 3-phosphate ⇌ (1S,2R)-1-C-(indol-3-yl)glycerol 3-phosphate  (cytoplasm)
   Genes: TRPA_PSEPK

249. R9FED80B1, EC 5.3.1.1
   D-glyceraldehyde 3-phosphate ⇌ dihydroxyacetone phosphate  (cytoplasm)
   Genes: TPIS_PSEPK

250. RAFECFB27, EC 4.1.2.13
   D-fructose 1,6-bisphosphate ⇌ D-glyceraldehyde 3-phosphate + dihydroxyacetone phosphate  (cytoplasm)
   Genes: Q88D67_PSEPK

251. RB47E9088, EC 2.5.1.72
   iminosuccinate + dihydroxyacetone phosphate → H(+) + 2 H2O + quinolinate + phosphate  (cytoplasm)
   Genes: Q88NH8_PSEPK

252. R5C5A25C0, EC 2.4.2.19
   2 H(+) + quinolinate + 5-phospho-alpha-D-ribose 1-diphosphate → diphosphate + CO2 + nicotinate beta-D-ribonucleotide  (cytoplasm)
   Genes: Q88PR1_PSEPK

253. R9716CFA1, EC 1.17.1.4
   H2O + hypoxanthine + NAD(+) → H(+) + NADH + xanthine  (cytoplasm)
   Genes: Q88F20_PSEPK and Q88F21_PSEPK

254. RC632F7CC, EC 1.17.1.4
   xanthine + H2O + NAD(+) → H(+) + NADH + urate  (cytoplasm)
   Genes: Q88F20_PSEPK and Q88F21_PSEPK

255. RA166E429, EC 1.3.1.25
   (1R,6S)-1,6-dihydroxycyclohexa-2,4-diene-1-carboxylate + NAD(+) → NADH + CO2 + catechol  (cytoplasm)
   Genes: Q88I37_PSEPK or pWW0_099

256. R869372A1, EC 1.13.11.2
   catechol + O2 → H(+) + (2Z,4E)-2-hydroxy-6-oxohexa-2,4-dienoate  (cytoplasm)
   Genes: pWW0_097

257. RA3649C8D, EC 1.2.1.85
   (2Z,4E)-2-hydroxy-6-oxohexa-2,4-dienoate + H2O + NAD(+) → 2 H(+) + NADH + (2Z,4E)-2-hydroxyhexa-2,4-dienedioate  (cytoplasm)
   Genes: pWW0_096

258. R6F49BE98, EC 5.3.2.6
   (2Z,4E)-2-hydroxyhexa-2,4-dienedioate ⇌ (Z)-5-oxohex-2-enedioate  (cytoplasm)
   Genes: pWW0_090

259. RA81641DE, EC 1.13.11.1
   catechol + O2 → 2 H(+) + cis,cis-muconate  (cytoplasm)
   Genes: Q88GK8_PSEPK or Q88I35_PSEPK

260. RBD5405E2, EC 1.2.1.28, 1.2.1.64
   H2O + 4-hydroxybenzaldehyde + NAD(+) → 2 H(+) + NADH + 4-hydroxybenzoate  (cytoplasm)
   Genes: Q88HJ9_PSEPK

261. R4F62645C, EC 1.14.13.2, 1.14.13.33
   H(+) + 4-hydroxybenzoate + O2 + NADPH → H2O + 3,4-dihydroxybenzoate + NADP(+)  (cytoplasm)
   Genes: Q88H28_PSEPK

262. RBC807C86, EC 1.13.11.3
   3,4-dihydroxybenzoate + O2 → 2 H(+) + 3-carboxy-cis,cis-muconate  (cytoplasm)
   Genes: Q88E12_PSEPK and Q88E13_PSEPK

263. RF7405A4, EC 5.5.1.2
   H(+) + 3-carboxy-cis,cis-muconate → 2-(carboxymethyl)-5-oxo-2,5-dihydro-2-furoate  (cytoplasm)
   Genes: Q88N37_PSEPK

264. R3D7A20E4, EC 4.1.1.44
   H(+) + 2-(carboxymethyl)-5-oxo-2,5-dihydro-2-furoate → CO2 + (4,5-dihydro-5-oxofuran-2-yl)-acetate  (cytoplasm)
   Genes: Q88N35_PSEPK

265. R8918A789, EC 3.1.1.24
   H2O + (4,5-dihydro-5-oxofuran-2-yl)-acetate → H(+) + 3-oxoadipate  (cytoplasm)
   Genes: Q88N36_PSEPK

266. RC611900, EC 1.3.1.-
   NAD(+) + 1,6-dihydroxy-5-methylcyclohexa-2,4-dienecarboxylate → NADH + 3-methylcatechol + CO2  (cytoplasm)
   Genes: pWW0_099

267. R4763B165, EC 1.13.11.-, 1.13.11.2, 1.13.11.39
   3-methylcatechol + O2 → H(+) + 2-Hydroxy-6-keto-2,4-heptadienoate  (cytoplasm)
   Genes: pWW0_097

268. RCB88A99D, EC 1.1.1.290
   4-phospho-D-erythronate + NAD(+) ⇌ H(+) + NADH + (R)-3-hydroxy-2-oxo-4-phosphonooxybutanoate  (cytoplasm)
   Genes: PDXB_PSEPK

269. RDE884053, EC 1.1.1.35
   (3S)-hydroxybutanoyl-CoA + NAD(+) → H(+) + NADH + acetoacetyl-CoA  (cytoplasm)
   Genes: FADB_PSEPK or Q88KS5_PSEPK

270. R43732CB3_1, EC 2.3.1.9
   CoA + acetoacetyl-CoA → 2 acetyl-CoA  (cytoplasm)
   Genes: FADA_PSEPK or Q88KS4_PSEPK

271. RE9474F1A, EC 1.2.1.72
   2 H(+) + NADH + 4-phospho-D-erythronate ⇌ H2O + D-erythrose 4-phosphate + NAD(+)  (cytoplasm)
   Genes: Q88D63_PSEPK

272. R896353BD, EC 4.3.2.2
   AMP + fumarate ⇌ N(6)-(1,2-dicarboxylatoethyl)-AMP(4-)  (cytoplasm)
   Genes: Q88FR7_PSEPK

273. R93B51B78, EC 4.3.2.2
   5-amino-1-(5-phospho-D-ribosyl)imidazole-4-carboxamide + fumarate ⇌ (2S)-2-[5-amino-1-(5-phospho-beta-D-ribosyl)imidazole-4-carboxamido]succinate  (cytoplasm)
   Genes: Q88FR7_PSEPK

274. R2FD92936, EC 6.3.2.6
   2 H(+) + (2S)-2-[5-amino-1-(5-phospho-beta-D-ribosyl)imidazole-4-carboxamido]succinate + ADP + phosphate ⇌ ATP + L-aspartate + 5-amino-1-(5-phospho-D-ribosyl)imidazole-4-carboxylate  (cytoplasm)
   Genes: PUR7_PSEPK

275. R1F73F81, EC 2.7.2.4
   ATP + L-aspartate → 4-phospho-L-aspartate + ADP  (cytoplasm)
   Genes: AK_PSEPK

276. RBA7B9632, EC 1.2.1.11
   H(+) + 4-phospho-L-aspartate + NADPH → L-aspartate 4-semialdehyde + NADP(+) + phosphate  (cytoplasm)
   Genes: Q88LE4_PSEPK

277. R75E08CB8, EC 6.3.4.4
   IMP + L-aspartate + GTP → 2 H(+) + GDP + N(6)-(1,2-dicarboxylatoethyl)-AMP(4-) + phosphate  (cytoplasm)
   Genes: PURA_PSEPK

278. R8C012C2B, EC 6.3.5.4
   H2O + ATP + L-glutamine + L-aspartate → H(+) + diphosphate + AMP + L-asparagine + L-glutamate  (cytoplasm)
   Genes: Q88M25_PSEPK

279. R3DEA5779, EC 3.5.1.1, 3.5.1.38, 3.5.5.4
   L-asparagine + H2O → NH4(+) + L-aspartate  (cytoplasm)
   Genes: Q88QJ6_PSEPK

280. R90B66DB3, EC 4.3.1.1
   L-aspartate → NH4(+) + fumarate  (cytoplasm)
   Genes: Q88C45_PSEPK

281. RED78552D, EC 4.2.1.2
   H2O + fumarate ⇌ (S)-malate  (cytoplasm)
   Genes: FUMC_PSEPK or Q88PA6_PSEPK or Q88PF3_PSEPK

282. RDC3CE83B, EC 1.4.3.16, 1.4.3.2
   H2O + O2 + L-aspartate → NH4(+) + H2O2 + oxaloacetate  (cytoplasm)
   Genes: Q88MZ2_PSEPK

283. RE5F51FCF, EC 1.4.3.16
   O2 + L-aspartate → H2O2 + iminosuccinate  (cytoplasm)
   Genes: Q88MZ2_PSEPK

284. REB98E4CB, EC 4.1.3.27
   chorismate + L-glutamine → H(+) + anthranilate + pyruvate + L-glutamate  (cytoplasm)
   Genes: Q88QR8_PSEPK and Q88QS1_PSEPK

285. RC978DBA, EC 2.7.1.40
   H(+) + ADP + phosphoenolpyruvate → pyruvate + ATP  (cytoplasm)
   Genes: Q88EZ9_PSEPK or Q88N54_PSEPK

286. RD3DAA704, EC 4.2.1.11
   2-phospho-D-glycerate ⇌ H2O + phosphoenolpyruvate  (cytoplasm)
   Genes: ENO_PSEPK

287. RE9BEE912, EC 4.1.1.31
   CO2 + H2O + phosphoenolpyruvate → H(+) + oxaloacetate + phosphate  (cytoplasm)
   Genes: CAPP_PSEPK

288. R4346518, EC 2.7.1.71
   ATP + shikimate → H(+) + 3-phosphoshikimate + ADP  (cytoplasm)
   Genes: AROK_PSEPK

289. R5D0422A3, EC 1.5.1.20
   H(+) + (6R)-5,10-methylenetetrahydrofolate + NADPH → (6S)-5-methyl-5,6,7,8-tetrahydrofolate + NADP(+)  (cytoplasm)
   Genes: Q88D51_PSEPK

290. RD838F4FB, EC 2.1.1.45
   (6R)-5,10-methylenetetrahydrofolate + dUMP → dTMP + 7,8-dihydrofolate  (cytoplasm)
   Genes: TYSY_PSEPK

291. R1CA49BF6, EC 2.7.4.12, 2.7.4.13, 2.7.4.9
   dTDP + ADP ⇌ dTMP + ATP  (cytoplasm)
   Genes: Q88HJ3_PSEPK

292. R717DC0DD, EC 3.1.3.35, 3.1.3.5, 3.1.3.89
   H2O + dTMP → thymidine + phosphate  (cytoplasm)
   Genes: SURE_PSEPK

293. R7440BED0, EC 1.1.1.1, 1.1.1.71
   H(+) + NADH + acetaldehyde → ethanol + NAD(+)  (cytoplasm)
   Genes: Q88G86_PSEPK

294. R2F4971BD, EC 6.3.5.7
   H2O + ATP + L-glutamine + Glu-tRNA(Gln) → H(+) + ADP + L-glutamate + Gln-tRNA(Gln) + phosphate  (cytoplasm)
   Genes: GATA_PSEPK and GATB_PSEPK and GATC_PSEPK

295. R499438FB, EC 6.3.4.2
   UTP + H2O + ATP + L-glutamine → 2 H(+) + CTP + ADP + L-glutamate + phosphate  (cytoplasm)
   Genes: PYRG_PSEPK

296. R3B0400F0, EC 2.7.4.6
   CDP + ATP ⇌ CTP + ADP  (cytoplasm)
   Genes: NDK_PSEPK

297. R5B92E7BD, EC 2.4.2.-, 4.1.3.-
   5-[(5-phospho-1-deoxy-D-ribulos-1-ylimino)methylamino]-1-(5-phospho-beta-D-ribosyl)imidazole-4-carboxamide + L-glutamine → H(+) + D-erythro-1-(imidazol-4-yl)glycerol 3-phosphate + 5-amino-1-(5-phospho-D-ribosyl)imidazole-4-carboxamide + L-glutamate  (cytoplasm)
   Genes: HIS5_PSEPK and HIS6_PSEPK

298. R95E42B97, EC 4.2.1.19
   D-erythro-1-(imidazol-4-yl)glycerol 3-phosphate → 3-(imidazol-4-yl)-2-oxopropyl phosphate + H2O  (cytoplasm)
   Genes: HIS7_PSEPK

299. R7386BAB0, EC 6.3.5.5
   H2O + 2 ATP + L-glutamine + hydrogencarbonate → 2 H(+) + carbamoyl phosphate + 2 ADP + L-glutamate + phosphate  (cytoplasm)
   Genes: CARA_PSEPK and CARB_PSEPK

300. RA2C13992, EC 6.1.1.18
   ATP + L-glutamine + tRNA(Gln) → diphosphate + AMP + Gln-tRNA(Gln)  (cytoplasm)
   Genes: SYQ_PSEPK

301. RB5F2606B, EC 6.3.5.1
   H2O + ATP + deamido-NAD(+) + L-glutamine → H(+) + diphosphate + AMP + NAD(+) + L-glutamate  (cytoplasm)
   Genes: NADE_PSEPK

302. RC63EFB16, EC 2.4.2.14
   H2O + L-glutamine + 5-phospho-alpha-D-ribose 1-diphosphate → diphosphate + L-glutamate + 5-phospho-beta-D-ribosylaminium(1-)  (cytoplasm)
   Genes: Q88LD5_PSEPK

303. RE11D7E70, EC 3.5.1.14, 3.5.1.16
   H2O + N(2)-acetyl-L-ornithine → acetate + L-ornithine  (cytoplasm)
   Genes: Q88CJ5_PSEPK

304. RA760988D, EC 4.1.1.17
   H(+) + L-ornithine → putrescine + CO2  (cytoplasm)
   Genes: Q88PI6_PSEPK

305. REE674EE6, EC 2.3.1.-, 2.3.1.0, 2.3.1.39, 2.3.1.85, 2.3.1.86
   CoA + carboxyacetyl-[acyl-carrier protein] ⇌ malonyl-CoA + holo-[acyl-carrier protein]  (cytoplasm)
   Genes: Q88LL7_PSEPK

306. R42400B98, EC 1.3.3.6, 1.3.8.1, 1.3.8.7, 1.3.99.-, 1.3.99.3
   H(+) + butanoyl-CoA + FAD ⇌ (2E)-butenoyl-CoA + FADH2  (cytoplasm)
   Genes: Q88KS3_PSEPK or Q88LN6_PSEPK

307. R2460D271, EC 4.2.1.150, 4.2.1.17, 4.2.1.55
   H2O + (2E)-butenoyl-CoA ⇌ (3S)-hydroxybutanoyl-CoA  (cytoplasm)
   Genes: FADB_PSEPK or Q88KS2_PSEPK

308. RE3CAD578, EC 2.7.1.39
   ATP + L-homoserine → H(+) + O-phosphonato-L-homoserine(2-) + ADP  (cytoplasm)
   Genes: Q88RK8_PSEPK

309. RF3AD9ECA, EC 4.2.3.1
   O-phosphonato-L-homoserine(2-) + H2O → L-threonine + phosphate  (cytoplasm)
   Genes: Q88MU7_PSEPK

310. R32A68C5A, EC 4.3.1.19
   L-threonine → NH4(+) + 2-oxobutanoate  (cytoplasm)
   Genes: Q88CN1_PSEPK or Q88HB4_PSEPK

311. R2966E388, EC 2.1.1.131
   precorrin-3B + S-adenosyl-L-methionine → 3 H(+) + precorrin-4 + S-adenosyl-L-homocysteine  (cytoplasm)
   Genes: Q88DJ9_PSEPK

312. R742C559C, EC 1.1.1.169
   H(+) + NADPH + 2-dehydropantoate → NADP(+) + (R)-pantoate  (cytoplasm)
   Genes: Q88IK1_PSEPK or Q88KG5_PSEPK or Q88N64_PSEPK

313. R7A47DD78, EC 2.3.1.-, 2.3.1.85, 2.3.1.86, 4.2.1.59, 4.2.1.61
   H(+) + HMA → H2O + trans-Tetradec-2-enoyl-[acp]  (cytoplasm)
   Genes: FABA_PSEPK or FABZ_PSEPK

314. R5B4DBC17, EC 1.3.1.10, 1.3.1.104, 1.3.1.39, 2.3.1.85, 2.3.1.86
   H(+) + trans-Tetradec-2-enoyl-[acp] + NADPH → NADP(+) + myristoyl-[acyl-carrier protein]  (cytoplasm)

315. R9BC76DE6, EC 2.3.1.-, 2.3.1.179, 2.3.1.180, 2.3.1.41, 2.3.1.85, 2.3.1.86
   H(+) + carboxyacetyl-[acyl-carrier protein] + myristoyl-[acyl-carrier protein] → CO2 + 3-oxopalmitoyl-[acyl-carrier protein] + holo-[acyl-carrier protein]  (cytoplasm)
   Genes: Q88FC3_PSEPK or Q88LL4_PSEPK

316. R9E6DCA3A, EC 6.3.2.8
   ATP + L-alanine + UDP-N-acetyl-alpha-D-muramate → H(+) + UDP-N-acetyl-alpha-D-muramoyl-L-alanine + ADP + phosphate  (cytoplasm)
   Genes: MURC_PSEPK

317. RF4DBBC5B, EC 6.3.2.9
   UDP-N-acetyl-alpha-D-muramoyl-L-alanine + ATP + D-glutamate → H(+) + ADP + phosphate + UDP-N-acetyl-alpha-D-muramoyl-L-alanyl-D-glutamate  (cytoplasm)
   Genes: MURD_PSEPK

318. RFBA6AFD0, EC 6.4.1.4
   ATP + 3-methylbut-2-enoyl-CoA + hydrogencarbonate → H(+) + ADP + phosphate + 3-Methylglutaconyl-CoA  (cytoplasm)

319. R7DBC9875, EC 4.2.1.18
   H2O + 3-Methylglutaconyl-CoA → (S)-3-hydroxy-3-methylglutaryl-CoA  (cytoplasm)

320. RD082C506, EC 4.1.3.4
   (S)-3-hydroxy-3-methylglutaryl-CoA → acetoacetate + acetyl-CoA  (cytoplasm)
   Genes: Q88H25_PSEPK

321. R8796A875, EC 3.1.3.5, 3.1.3.99
   IMP + H2O → inosine + phosphate  (cytoplasm)
   Genes: SURE_PSEPK

322. RCB51EE07, EC 2.4.2.7, 2.4.2.8
   adenine + 5-phospho-alpha-D-ribose 1-diphosphate → diphosphate + AMP  (cytoplasm)
   Genes: APT_PSEPK

323. RE96CC037, EC 2.4.2.9
   uracil + 5-phospho-alpha-D-ribose 1-diphosphate → diphosphate + UMP  (cytoplasm)
   Genes: UPP_PSEPK

324. R28BF4A7E, EC 2.7.4.14, 2.7.4.22, 2.7.4.4
   UDP + ADP ⇌ ATP + UMP  (cytoplasm)
   Genes: KCY_PSEPK or PYRH_PSEPK

325. R16AA0DCC, EC 2.7.4.6
   dCTP + ADP ⇌ ATP + dCDP  (cytoplasm)
   Genes: NDK_PSEPK

326. RBCD1B1DF, EC 2.7.4.13, 2.7.4.14, 2.7.4.25
   dCMP + ATP ⇌ dCDP + ADP  (cytoplasm)
   Genes: KCY_PSEPK

327. R1A70A7FC, EC 1.3.8.4, 1.3.8.7, 1.3.99.10
   H(+) + FAD + 3-methylbutanoyl-CoA → FADH2 + 3-methylbut-2-enoyl-CoA  (cytoplasm)
   Genes: Q88FM5_PSEPK

328. R1C7AD678, EC 2.7.1.13
   ATP + 2-dehydro-D-gluconate → H(+) + 6-phospho-2-dehydro-D-gluconate + ADP  (cytoplasm)
   Genes: Q88HH9_PSEPK

329. R20F27F8B, EC 5.1.1.1
   D-alanine ⇌ L-alanine  (cytoplasm)
   Genes: Q88CB2_PSEPK

330. R229F3CB3, EC 4.1.1.77
   H(+) + 2-Oxo-5-methyl-cis-muconate → CO2 + 2-Hydroxy-cis-hex-2,4-dienoate  (cytoplasm)
   Genes: pWW0_091

331. R26362FF0, EC 1.17.4.1
   H(+) + ADP + thioredoxin → thioredoxin disulfide + H2O + dADP  (cytoplasm)
   Genes: Q88NM8_PSEPK and Q88NN0_PSEPK

332. R4DB57A1, EC 2.7.4.6
   dATP + ADP ⇌ ATP + dADP  (cytoplasm)
   Genes: NDK_PSEPK

333. RD1F58F26, EC 2.7.4.11, 2.7.4.13, 2.7.4.3
   dADP + ADP ⇌ ATP + dAMP  (cytoplasm)
   Genes: KAD_PSEPK

334. R797FEAF7, EC 3.1.3.5, 3.1.3.89
   H2O + dAMP → 2'-deoxyadenosine + phosphate  (cytoplasm)
   Genes: SURE_PSEPK

335. R4BA51054, EC 3.5.4.4
   H(+) + H2O + 2'-deoxyadenosine → NH4(+) + 2'-deoxyinosine  (cytoplasm)
   Genes: ADE_PSEPK

336. R28766662, EC 2.7.4.3
   AMP + ATP ⇌ 2 ADP  (cytoplasm)
   Genes: KAD_PSEPK

337. R2C8CA8CB, EC 2.7.1.24
   ATP + 3'-dephospho-CoA → H(+) + CoA + ADP  (cytoplasm)
   Genes: COAE_PSEPK

338. R2DBA7B31, EC 2.7.7.3
   diphosphate + 3'-dephospho-CoA ⇌ H(+) + ATP + D-pantetheine 4'-phosphate  (cytoplasm)
   Genes: COAD_PSEPK

339. R31E83768, EC 6.2.1.12
   CoA + ATP + trans-caffeate → diphosphate + AMP + caffeoyl-CoA  (cytoplasm)
   Genes: Q88HK0_PSEPK

340. R350A65C9, EC 1.14.13.-
   H(+) + NADH + m-xylene + O2 → H2O + 3-methylbenzyl alcohol + NAD(+)  (cytoplasm)
   Genes: pWW0_129 and pWW0_130

341. R38D3B430, EC 4.2.1.9
   (2R,3R)-2,3-dihydroxy-3-methylpentanoate → H2O + (S)-3-methyl-2-oxopentanoate  (cytoplasm)
   Genes: ILVD_PSEPK

342. R40B2620, EC 3.1.3.74
   H2O + pyridoxine 5'-phosphate(2-) → pyridoxine + phosphate  (cytoplasm)
   Genes: PDXY_PSEPK

343. R40B289AD, EC 3.1.3.5
   H2O + XMP → xanthosine + phosphate  (periplasmic space)
   Genes: Q88N04_PSEPK

344. R42722B61, EC 2.3.1.-, 2.3.1.85, 2.3.1.86, 4.2.1.58, 4.2.1.59, 4.2.1.61
   (R)-3-Hydroxyoctanoyl-[acyl-carrier protein] → H2O + (2E)-Octenoyl-[acp]  (cytoplasm)
   Genes: FABA_PSEPK or FABZ_PSEPK

345. R432859D4, EC 3.1.3.5
   GMP + H2O → guanosine + phosphate  (periplasmic space)
   Genes: Q88N04_PSEPK

346. R47B0699A, EC 2.7.4.6
   dTDP + ATP ⇌ dTTP + ADP  (cytoplasm)
   Genes: NDK_PSEPK

347. R4825A25E, EC 1.14.12.10
   H(+) + NADH + benzoate + O2 → (1R,6S)-1,6-dihydroxycyclohexa-2,4-diene-1-carboxylate + NAD(+)  (cytoplasm)
   Genes: (Q88I38_PSEPK and Q88I39_PSEPK and Q88I40_PSEPK) or (pWW0_100 and pWW0_101 and pWW0_102)

348. R49A140F5, EC 3.5.1.18
   N-succinyl-LL-2,6-diaminopimelate + H2O → succinate + LL-2,6-diaminopimelate  (cytoplasm)
   Genes: DAPE_PSEPK

349. R7177CB18, EC 5.1.1.7
   meso-2,6-diaminopimelate ⇌ LL-2,6-diaminopimelate  (cytoplasm)
   Genes: DAPF_PSEPK or Q88GD4_PSEPK

350. R4CA6511B, EC 3.5.4.1
   H(+) + H2O + cytosine → NH4(+) + uracil  (cytoplasm)
   Genes: Q88I13_PSEPK

351. RFB2F9386, EC 2.4.2.2, 2.4.2.3
   uracil + alpha-D-ribose 1-phosphate ⇌ uridine + phosphate  (cytoplasm)

352. R4D22A370, EC 5.3.3.2
   dimethylallyl diphosphate ⇌ isopentenyl diphosphate  (cytoplasm)
   Genes: Q88QC9_PSEPK

353. R4E5FD3D5, EC 2.5.1.10
   (2E)-geranyl diphosphate + isopentenyl diphosphate → diphosphate + (2E,6E)-farnesyl diphosphate  (cytoplasm)
   Genes: Q88QG6_PSEPK

354. RC7C6E827, EC 2.5.1.-
   H2O + heme b + (2E,6E)-farnesyl diphosphate → diphosphate + ferroheme o  (cytoplasm)
   Genes: CYOE1_PSEPK or CYOE2_PSEPK

355. RBCEFD4FC, EC 2.5.1.1
   dimethylallyl diphosphate + isopentenyl diphosphate → (2E)-geranyl diphosphate + diphosphate  (cytoplasm)
   Genes: Q88QG6_PSEPK

356. R4ED37718, EC 2.7.1.31
   D-glycerate + ATP → H(+) + 3-phospho-D-glycerate + ADP  (cytoplasm)
   Genes: Q88I24_PSEPK

357. R435A649E, EC 5.4.2.1, 5.4.2.11, 5.4.2.12
   3-phospho-D-glycerate ⇌ 2-phospho-D-glycerate  (cytoplasm)
   Genes: GPMI_PSEPK

358. RFDE90BF1, EC 2.7.2.3
   3-phospho-D-glycerate + ATP ⇌ 3-phospho-D-glyceroyl phosphate + ADP  (cytoplasm)
   Genes: PGK_PSEPK

359. R4F682028, EC 3.1.3.5, 3.1.3.99
   IMP + H2O → inosine + phosphate  (periplasmic space)
   Genes: Q88N04_PSEPK

360. R50B2128A, EC 1.3.3.6, 1.3.8.7, 1.3.8.8, 1.3.8.9, 1.3.99.-, 1.3.99.3
   H(+) + FAD + hexadecanoyl-CoA ⇌ FADH2 + (2E)-hexadecenoyl-CoA  (cytoplasm)
   Genes: Q88LN6_PSEPK

361. RC4625E33, EC 4.2.1.17, 4.2.1.74
   H2O + (2E)-hexadecenoyl-CoA ⇌ (3S)-hydroxyhexadecanoyl-CoA  (cytoplasm)
   Genes: FADB_PSEPK or Q88KS2_PSEPK

362. R555233E0, EC 3.6.1.31
   1-(5-phospho-beta-D-ribosyl)-ATP + H2O → H(+) + diphosphate + 1-(5-phospho-beta-D-ribosyl)-5'-AMP  (cytoplasm)
   Genes: HIS2_PSEPK

363. R2A242E9B, EC 3.5.4.19
   1-(5-phospho-beta-D-ribosyl)-5'-AMP + H2O → 1-(5-phospho-beta-D-ribosyl)-5-[(5-phospho-beta-D-ribosylamino)methylideneamino]imidazole-4-carboxamide  (cytoplasm)
   Genes: HIS3_PSEPK

364. R23B5E05B, EC 5.3.1.16
   1-(5-phospho-beta-D-ribosyl)-5-[(5-phospho-beta-D-ribosylamino)methylideneamino]imidazole-4-carboxamide → 5-[(5-phospho-1-deoxy-D-ribulos-1-ylimino)methylamino]-1-(5-phospho-beta-D-ribosyl)imidazole-4-carboxamide  (cytoplasm)
   Genes: HIS4_PSEPK

365. R56C031C8, EC 4.1.1.48
   H(+) + 1-(2-carboxyphenylamino)-1-deoxy-D-ribulose 5-phosphate → CO2 + H2O + (1S,2R)-1-C-(indol-3-yl)glycerol 3-phosphate  (cytoplasm)
   Genes: TRPC_PSEPK

366. R5B09D07F, EC 4.2.1.9
   (2R)-2,3-dihydroxy-3-methylbutanoate → H2O + 3-methyl-2-oxobutanoate  (cytoplasm)
   Genes: ILVD_PSEPK

367. R5CD85618, EC 1.8.1.2
   4 H(+) + sulfite + 3 NADPH → 3 H2O + 3 NADP(+) + hydrogen sulfide  (cytoplasm)
   Genes: Q88KB9_PSEPK and Q88PJ0_PSEPK

368. R6B776E30, EC 4.1.1.36
   H(+) + N-[(R)-4-phosphopantothenoyl]-L-cysteine → CO2 + D-pantetheine 4'-phosphate  (cytoplasm)
   Genes: Q88C96_PSEPK

369. R6C24FF7D, EC 6.3.1.10
   (R)-1-aminopropan-2-yl phosphate + ATP + adenosylcob(III)yrate → H(+) + ADP + adenosylcob(III)inamide phosphate + phosphate  (cytoplasm)
   Genes: Q88M98_PSEPK and Q88M99_PSEPK

370. R5B05460D, EC 2.7.7.62
   H(+) + GTP + adenosylcob(III)inamide phosphate → diphosphate + adenosylcob(III)inamide-GDP  (cytoplasm)
   Genes: Q88M96_PSEPK

371. R6D599001, EC 6.2.1.12
   CoA + ATP + trans-4-coumarate → diphosphate + AMP + 4-coumaroyl-CoA  (cytoplasm)
   Genes: Q88HK0_PSEPK

372. R717C6589, EC 4.1.1.23
   H(+) + orotidine 5'-phosphate(3-) → CO2 + UMP  (cytoplasm)
   Genes: PYRF_PSEPK

373. R719F61A0, EC 1.14.13.-
   H(+) + NADH + p-xylene + O2 → H2O + 4-methylbenzyl alcohol + NAD(+)  (cytoplasm)
   Genes: pWW0_129 and pWW0_130

374. R72045B55, EC 1.1.3.15
   glycolate + O2 → H2O2 + glyoxylate  (cytoplasm)
   Genes: Q88GH6_PSEPK and Q88GH7_PSEPK and Q88GH8_PSEPK

375. R75258D52, EC 1.5.1.2
   2 H(+) + 1-pyrroline-5-carboxylate + NADPH → L-proline + NADP(+)  (cytoplasm)
   Genes: Q88CT5_PSEPK

376. R77447400, EC 3.5.4.3
   H(+) + H2O + guanine → NH4(+) + xanthine  (cytoplasm)
   Genes: Q88F18_PSEPK

377. R77CEF789, EC 2.7.7.64, 2.7.7.9
   diphosphate + UDP-D-glucose ⇌ H(+) + UTP + D-glucopyranose 1-phosphate(2-)  (cytoplasm)
   Genes: Q88GA4_PSEPK

378. RD9B8313F, EC 2.7.4.6
   UTP + ADP ⇌ UDP + ATP  (cytoplasm)
   Genes: NDK_PSEPK

379. R79A69BC7, EC 6.3.1.10
   (R)-1-aminopropan-2-ol + ATP + adenosylcob(III)yrate → ADP + phosphate + Adenosyl cobinamide  (cytoplasm)
   Genes: Q88M98_PSEPK and Q88M99_PSEPK

380. RBFEF09D, EC 2.7.1.156
   ATP + Adenosyl cobinamide → 2 H(+) + ADP + adenosylcob(III)inamide phosphate  (cytoplasm)
   Genes: Q88M96_PSEPK

381. R7C854D89, EC 3.1.3.35, 3.1.3.5, 3.1.3.89
   H2O + dTMP → thymidine + phosphate  (periplasmic space)
   Genes: Q88N04_PSEPK

382. R7E2E7140, EC 3.1.3.5
   AMP + H2O → adenosine + phosphate  (periplasmic space)
   Genes: Q88N04_PSEPK

383. R7F408F74, EC 1.17.4.1
   H(+) + CDP + thioredoxin → thioredoxin disulfide + H2O + dCDP  (cytoplasm)
   Genes: Q88NM8_PSEPK and Q88NN0_PSEPK

384. R815BFA1D, EC 2.7.4.12, 2.7.4.13, 2.7.4.8
   ATP + dGMP ⇌ dGDP + ADP  (cytoplasm)
   Genes: KGUA_PSEPK

385. RA1BF3EE5, EC 2.7.4.6
   dGTP + ADP ⇌ ATP + dGDP  (cytoplasm)
   Genes: NDK_PSEPK

386. R85F605B7, EC 3.1.3.5, 3.1.3.89
   H2O + dAMP → 2'-deoxyadenosine + phosphate  (periplasmic space)
   Genes: Q88N04_PSEPK

387. R887C9CD5, EC 2.7.4.6
   ATP + dUDP ⇌ dUTP + ADP  (cytoplasm)
   Genes: NDK_PSEPK

388. R562E14E9, EC 3.6.1.-, 3.6.1.23, 3.6.1.9
   H2O + dUTP → H(+) + diphosphate + dUMP  (cytoplasm)
   Genes: DUT_PSEPK

389. R8F26F3B4, EC 1.1.1.85
   H(+) + (2S)-2-isopropyl-3-oxosuccinate → CO2 + 4-methyl-2-oxopentanoate  (cytoplasm)

390. R923AD9F1, EC 2.7.1.30
   ATP + glycerol → H(+) + sn-glycerol 3-phosphate + ADP  (cytoplasm)
   Genes: GLPK_PSEPK

391. R96A43781, EC 3.1.3.5, 3.1.3.89
   H2O + dGMP → 2'-deoxyguanosine + phosphate  (cytoplasm)
   Genes: SURE_PSEPK

392. R97690A66, EC 6.6.1.2
   hydrogenobyrinate a,c-diamide + H2O + ATP + Co(2+) → 5 H(+) + ADP + phosphate + cob(II)yrinate a,c diamide  (cytoplasm)
   Genes: Q88H58_PSEPK

393. R99D6E588
   H2O + Delta(1)-piperideine-2-carboxylate ⇌ 6-amino-2-oxohexanoate  (cytoplasm)

394. R9A4262A, EC 1.4.3.5
   O2 + pyridoxine 5'-phosphate(2-) → pyridoxal 5'-phosphate + H2O2  (cytoplasm)
   Genes: PDXH_PSEPK

395. R266F0806, EC 3.1.3.74
   pyridoxal 5'-phosphate + H2O → pyridoxal + phosphate  (cytoplasm)
   Genes: PDXY_PSEPK

396. R9B73E10F, EC 2.3.1.-, 2.3.1.85, 2.3.1.86, 4.2.1.59, 4.2.1.61
   H(+) + R-3-hydroxypalmitoyl-acyl-carrierprotein- → H2O + trans-Hexadec-2-enoyl-[acp]  (cytoplasm)
   Genes: FABA_PSEPK or FABZ_PSEPK

397. R9FFE521C, EC 6.2.1.12, 6.2.1.34
   CoA + ATP + ferulate → diphosphate + AMP + feruloyl-CoA  (cytoplasm)
   Genes: Q88HK0_PSEPK

398. RA50435, EC 1.1.1.193
   H(+) + 5-amino-6-(5-phospho-D-ribosylamino)uracil + NADPH → 5-amino-6-(5-phospho-D-ribitylamino)uracil + NADP(+)  (cytoplasm)
   Genes: Q88QH9_PSEPK

399. R304892D8, EC 3.1.3.-, 3.1.3.104
   5-amino-6-(5-phospho-D-ribitylamino)uracil + H2O → 5-amino-6-(D-ribitylamino)uracil + phosphate  (cytoplasm)
   Genes: ACEK_PSEPK

400. RA7908584, EC 4.1.1.37
   4 H(+) + uroporphyrinogen I → 4 CO2 + coproporphyrinogen I  (cytoplasm)
   Genes: DCUP_PSEPK

401. RA88B6AA, EC 1.17.4.1
   H(+) + GDP + thioredoxin → thioredoxin disulfide + H2O + dGDP  (cytoplasm)
   Genes: Q88NM8_PSEPK and Q88NN0_PSEPK

402. RB15B2B28, EC 1.14.12.-, 1.14.12.10
   H(+) + NADH + p-toluate + O2 → (1R,6S)-1,6-dihydroxy-4-methylcyclohexa-2,4-diene-1-carboxylate + NAD(+)  (cytoplasm)
   Genes: pWW0_100 and pWW0_101 and pWW0_102

403. RB17E351B, EC 2.7.1.12
   ATP + D-gluconate → H(+) + 6-phospho-D-gluconate + ADP  (cytoplasm)
   Genes: Q88HE4_PSEPK

404. RB731764F, EC 5.4.2.10
   D-glucosamine 6-phosphate ⇌ alpha-D-glucosamine 1-phosphate  (cytoplasm)
   Genes: GLMM_PSEPK

405. RB74BCE1A, EC 2.7.7.4
   H(+) + ATP + sulfate → diphosphate + adenosine 5'-phosphosulfate  (cytoplasm)
   Genes: CYSD_PSEPK and Q88NA8_PSEPK

406. RB9000BDA, EC 1.5.1.1, 1.5.1.21, 1.5.1.25
   H(+) + NADPH + Delta(1)-piperideine-2-carboxylate → NADP(+) + L-pipecolate  (cytoplasm)
   Genes: Q88GX6_PSEPK

407. R686BCB95, EC 1.5.3.7
   O2 + L-pipecolate → H(+) + H2O2 + L-1-piperideine-6-carboxylate  (cytoplasm)
   Genes: Q88CC4_PSEPK

408. R675ED909, EC 1.2.1.31, 1.4.1.18
   H(+) + H2O + L-1-piperideine-6-carboxylate ⇌ (S)-2-amino-6-oxohexanoate  (cytoplasm)

409. RBC34FA4D, EC 4.3.1.3
   L-histidine → NH4(+) + trans-urocanate  (cytoplasm)
   Genes: HUTH_PSEPK

410. R433748A3, EC 4.2.1.49
   H2O + trans-urocanate → 4-imidazolone-5-propanoate  (cytoplasm)
   Genes: HUTU_PSEPK

411. R4A2BD974, EC 3.5.2.7
   H2O + 4-imidazolone-5-propanoate → N-formimidoyl-L-glutamate  (cytoplasm)
   Genes: HUTI_PSEPK

412. RBC3CBF86, EC 2.7.4.14, 2.7.4.25
   CDP + ADP ⇌ ATP + CMP  (cytoplasm)
   Genes: KCY_PSEPK

413. RBEF6EB74, EC 6.3.2.4
   2 D-alanine + ATP ⇌ H(+) + D-alanyl-D-alanine + ADP + phosphate  (cytoplasm)
   Genes: DDLA_PSEPK or DDLB_PSEPK

414. RC16F2CB0, EC 3.1.3.5
   AMP + H2O → adenosine + phosphate  (cytoplasm)
   Genes: SURE_PSEPK

415. R973F82C0, EC 3.5.4.4
   H(+) + H2O + adenosine → NH4(+) + inosine  (cytoplasm)
   Genes: ADE_PSEPK

416. RC1D5E0D2, EC 2.3.1.-, 2.3.1.179, 2.3.1.180, 2.3.1.41, 2.3.1.85, 2.3.1.86
   H(+) + acetyl-[acyl-carrier protein] + carboxyacetyl-[acyl-carrier protein] → acetoacetyl-[acyl-carrier protein] + CO2 + holo-[acyl-carrier protein]  (cytoplasm)
   Genes: Q88FC3_PSEPK

417. RC2D8CC50, EC 2.7.4.6
   ATP + GDP ⇌ GTP + ADP  (cytoplasm)
   Genes: NDK_PSEPK

418. RC794E782, EC 4.2.1.17
   H2O + 2-methylbut-2-enoyl-CoA → (2S,3S)-3-hydroxy-2-methylbutanoyl-CoA  (cytoplasm)

419. RC8AE5CC9, EC 3.5.4.13
   H(+) + H2O + dCTP → NH4(+) + dUTP  (cytoplasm)
   Genes: DCD_PSEPK

420. RCD80E8EB, EC 4.99.1.1
   Fe(2+) + protoporphyrin IX → 2 H(+) + heme b  (cytoplasm)
   Genes: HEMH_PSEPK

421. RD2D08FFF, EC 4.1.1.75
   H(+) + 5-guanidino-2-oxopentanoate → CO2 + 4-guanidinobutanal  (cytoplasm)
   Genes: Q88N22_PSEPK

422. RD5D4BE96, EC 3.1.3.3
   H2O + O-phospho-L-serine → L-serine + phosphate  (cytoplasm)
   Genes: Q88DB8_PSEPK

423. RD6795C13, EC 1.5.3.1
   H2O + sarcosine + O2 → H2O2 + glycine + formaldehyde  (cytoplasm)
   Genes: Q88R08_PSEPK and Q88R09_PSEPK and Q88R10_PSEPK and Q88R11_PSEPK

424. RD7925F25, EC 1.14.12.-, 1.14.12.10
   H(+) + NADH + O2 + m-toluic acid → NAD(+) + 1,6-dihydroxy-5-methylcyclohexa-2,4-dienecarboxylate  (cytoplasm)
   Genes: pWW0_100 and pWW0_101 and pWW0_102

425. RD7F35508, EC 4.1.2.n4, 4.1.3.39
   4-hydroxy-2-oxopentanoate → pyruvate + acetaldehyde  (cytoplasm)
   Genes: pWW0_092

426. RD880C326, EC 4.2.1.17
   H2O + (2E)-2-methylpropenoyl-CoA → (S)-3-hydroxybutanoyl-CoA  (cytoplasm)

427. RD9A71B34, EC 2.3.1.16, 2.3.1.9
   CoA + 2-methyl-3-oxobutanoyl-CoA → acetyl-CoA + propanoyl-CoA  (cytoplasm)

428. RF617B30E, EC 4.1.1.20
   H(+) + meso-2,6-diaminopimelate → CO2 + L-lysine  (cytoplasm)
   Genes: Q88CF4_PSEPK or Q88L58_PSEPK

429. RC856C6A, EC 4.1.1.18
   H(+) + L-lysine → CO2 + cadaverine  (cytoplasm)

430. RF6B64CF0, EC 3.1.3.5, 3.1.3.89
   H2O + dGMP → 2'-deoxyguanosine + phosphate  (periplasmic space)
   Genes: Q88N04_PSEPK

431. R1E69F910, EC 1.5.1.34
   H(+) + NADH + L-erythro-7,8-dihydrobiopterin → (6R)-5,6,7,8-tetrahydrobiopterin + NAD(+)  (cytoplasm)
   Genes: Q88K59_PSEPK

432. R960BD8D5, EC 1.14.16.1
   O2 + (6R)-5,6,7,8-tetrahydrobiopterin + L-phenylalanine → H2O + L-erythro-7,8-dihydrobiopterin + L-tyrosine  (cytoplasm)
   Genes: Q88EH3_PSEPK